One subsystem of Lreu_100_23 (Lactobacillus_reuteri_MM41A_GEM), a genome-scale metabolic model of Limosilactobacillus reuteri: 4 reactions and 8 genes.
The model file names no subsystems; reactions are grouped by the subsystem or pathway that their identifiers have in BiGG, VMH, KEGG or MetaCyc, so a group may be only a fragment of its pathway.

1. Malic enzyme (NAD), EC 1.1.1.38, 1.1.1.39
   L-Malate + NAD+ -> CO2 + NADH + Pyruvate  (cytosol)
   Genes: LREU23DRAFT_RS03625

2. Inorganic diphosphatase, EC 3.6.1.1
   H2O + Diphosphate -> H+ + 2 Phosphate  (cytosol)
   Genes: LREU23DRAFT_RS08400 or (LREU23DRAFT_RS06680 or b2744_missing or b4226_missing)

3. Inorganic triphosphatase, EC 3.6.1.25
   H2O + Inorganic triphosphate -> H+ + Phosphate + Diphosphate  (cytosol)
   Genes: (LREU23DRAFT_RS06680 or b2744_missing) or (lp_0841_missing or LREU23DRAFT_RS06680 or LREU23DRAFT_RS09290)

4. phosphoenolpyruvate carboxykinase, EC 4.1.1.49
   ATP + Oxaloacetate -> ADP + CO2 + Phosphoenolpyruvate  (cytosol)
   Genes: LREU23DRAFT_RS02165

Subsystem: Anaplerotic Reactions